One subsystem of R_gnavus (DriesClose/Validation-PaRMMoSaHN), a genome-scale metabolic model of an organism or community that the file does not name: 35 reactions and 1 gene.

- ATP + CoA + Butyrate → PPi + H+ + AMP + Butyryl-CoA in the cytosol. Butanoate:CoA ligase (AMP-forming) (EC 6.2.1.3), no gene assigned.
- ATP + CoA + Palmitate → PPi + H+ + AMP + Palmitoyl-CoA in the cytosol. Palmitate:CoA ligase (AMP-forming) (EC 6.2.1.3), no gene assigned.
- S-Adenosyl-L-methionine + Caffeoyl-CoA ⇌ H+ + S-Adenosyl-homocysteine + Feruloyl-CoA in the cytosol. S-Adenosyl-L-methionine:caffeoyl-CoA 3-O-methyltransferase (EC 2.1.1.104), encoded by BPNJPA_11815.
- S-Adenosyl-L-methionine + 5-Hydroxyferuloyl-CoA ⇌ 2 H+ + S-Adenosyl-homocysteine + Sinapoyl-CoA in the cytosol. S-adenosyl-L-methionine:caffeoyl-CoA 3-O-methyltransferase (EC 2.1.1.104), encoded by BPNJPA_11815.
- ATP + CoA + fa1 → PPi + AMP + fa1coa in the cytosol. FACOAL140(ISO) (EC 6.2.1.3), no gene assigned.
- ATP + CoA + fa4 → PPi + AMP + fa4coa in the cytosol. FACOAL150(anteiso) (EC 6.2.1.3), no gene assigned.
- ATP + CoA + fa3 → PPi + AMP + fa3coa in the cytosol. FACOAL150(ISO) (EC 6.2.1.3), no gene assigned.
- ATP + CoA + fa6 → PPi + AMP + fa6coa in the cytosol. FACOAL160(ISO) (EC 6.2.1.3), no gene assigned.
- ATP + CoA + fa12 → PPi + AMP + fa12coa in the cytosol. FACOAL170(anteiso) (EC 6.2.1.3), no gene assigned.
- ATP + CoA + fa11 → PPi + AMP + fa11coa in the cytosol. FACOAL170(ISO) (EC 6.2.1.3), no gene assigned.
- ATP + CoA + Myristic acid → PPi + H+ + AMP + Myristoyl-CoA in the cytosol. acyl-coenzyme A ligase (EC 6.2.1.3), no gene assigned.
- ATP [cytosol] + CoA [cytosol] + H+ [extracellular space] + Decanoate [extracellular space] → PPi [cytosol] + 2 H+ [cytosol] + AMP [cytosol] + Decanoyl-CoA [cytosol]. fatty-acid-CoA ligase (decanoate transport via vectoral Co-A coupling) (EC 6.2.1.3), no gene assigned.
- ATP [cytosol] + CoA [cytosol] + H+ [extracellular space] + ddca [extracellular space] → PPi [cytosol] + 2 H+ [cytosol] + AMP [cytosol] + Lauroyl-CoA [cytosol]. fatty-acid-CoA ligase (dodecanoate transport via vectoral Co-A coupling) (EC 6.2.1.3), no gene assigned.
- ATP [cytosol] + CoA [cytosol] + H+ [extracellular space] + Myristic acid [extracellular space] → PPi [cytosol] + 2 H+ [cytosol] + AMP [cytosol] + Myristoyl-CoA [cytosol]. fatty-acid-CoA ligase (tetradecanoate transport via vectoral Co-A coupling) (EC 6.2.1.3), no gene assigned.
- ATP [cytosol] + CoA [cytosol] + H+ [extracellular space] + tetradecenoate [extracellular space] → PPi [cytosol] + H+ [cytosol] + AMP [cytosol] + Tetradecenoyl-CoA [cytosol]. fatty-acid-CoA ligase (tetradecenoate transport via vectoral Co-A coupling) (EC 6.2.1.3), no gene assigned.
- ATP [cytosol] + CoA [cytosol] + H+ [extracellular space] + Palmitate [extracellular space] → PPi [cytosol] + 2 H+ [cytosol] + AMP [cytosol] + Palmitoyl-CoA [cytosol]. fatty-acid-CoA ligase (hexadecanoate transport via vectoral Co-A coupling) (EC 6.2.1.3), no gene assigned.
- ATP [cytosol] + CoA [cytosol] + H+ [extracellular space] + hexadecenoate [extracellular space] → PPi [cytosol] + H+ [cytosol] + AMP [cytosol] + Hexadecenoyl-CoA [cytosol]. fatty-acid-CoA ligase (hexadecenoate transport via vectoral Co-A coupling) (EC 6.2.1.3), no gene assigned.
- ATP [cytosol] + CoA [cytosol] + H+ [extracellular space] + ocdca [extracellular space] → PPi [cytosol] + 2 H+ [cytosol] + AMP [cytosol] + strcoa [cytosol]. fatty-acid-CoA ligase (octadecanoate transport via vectoral Co-A coupling) (EC 6.2.1.3), no gene assigned.
- ATP [cytosol] + CoA [cytosol] + H+ [extracellular space] + octadecenoate [extracellular space] → PPi [cytosol] + H+ [cytosol] + AMP [cytosol] + Octadecenoyl-CoA [cytosol]. fatty-acid-CoA ligase (octadecenoate transport via vectoral Co-A coupling) (EC 6.2.1.3), no gene assigned.
- ATP [cytosol] + CoA [cytosol] + H+ [extracellular space] + Hexanoate [extracellular space] → PPi [cytosol] + 2 H+ [cytosol] + AMP [cytosol] + Hexanoyl-CoA [cytosol]. fatty-acid-CoA ligase (hexanoate transport via vectoral Co-A coupling) (EC 6.2.1.3), no gene assigned.
- ATP [cytosol] + CoA [cytosol] + H+ [extracellular space] + octanoate [extracellular space] → PPi [cytosol] + 2 H+ [cytosol] + AMP [cytosol] + Octanoyl-CoA [cytosol]. fatty-acid-CoA ligase (octanoate transport via vectoral Co-A coupling) (EC 6.2.1.3), no gene assigned.
- ATP + CoA + octanoate → PPi + H+ + AMP + Octanoyl-CoA in the cytosol. octanoyl-CoA ligase (EC 6.2.1.3), no gene assigned.
- ATP + CoA + octadecynoate → PPi + AMP + Octadecynoyl-CoA in the cytosol. fatty-acid--CoA ligase (octadecynoate) (EC 6.2.1.3), no gene assigned.
- ATP + CoA + ocdca → PPi + H+ + AMP + strcoa in the cytosol. acyl-coenzyme A ligase (EC 6.2.1.3), no gene assigned.
- ATP + CoA + ddca → PPi + H+ + AMP + Lauroyl-CoA in the cytosol. acyl-coenzyme A ligase (EC 6.2.1.3), no gene assigned.
- ATP + CoA + Decanoate → PPi + H+ + AMP + Decanoyl-CoA in the cytosol. fatty-acid--CoA ligase (decanoate), peroxisomal (EC 6.2.1.3), no gene assigned.
- ATP + CoA + Fatty acid (Iso-C16:1) ⇌ PPi + H+ + AMP + Iso-C16:1 CoA in the cytosol. fatty-acid--CoA ligase (Iso-C16:1) (EC 6.2.1.3), no gene assigned.
- ATP + CoA + Fatty acid (Anteiso-C17:1) ⇌ PPi + H+ + AMP + Anteiso-C17:1 CoA in the cytosol. fatty-acid--CoA ligase (anteiso-C17:1) (EC 6.2.1.3), no gene assigned.
- ATP + CoA + Fatty acid (Iso-C17:1) ⇌ PPi + H+ + AMP + Iso-C17:1 CoA in the cytosol. fatty-acid--CoA ligase (Iso-C17:1) (EC 6.2.1.3), no gene assigned.
- ATP + CoA + fa1 → PPi + AMP + Iso-C14:0 CoA in the cytosol. fatty-acid--CoA ligase (Iso-C14:0) (EC 6.2.1.3), no gene assigned.
- ATP + CoA + fa4 → PPi + AMP + Anteiso-C15:0 CoA in the cytosol. fatty-acid--CoA ligase (anteiso-C15:0) (EC 6.2.1.3), no gene assigned.
- ATP + CoA + fa3 → PPi + AMP + Iso-C15:0 CoA in the cytosol. fatty-acid--CoA ligase (Iso-C15:0) (EC 6.2.1.3), no gene assigned.
- ATP + CoA + fa6 → PPi + AMP + Iso-C16:0 CoA in the cytosol. fatty-acid--CoA ligase (Iso-C16:0) (EC 6.2.1.3), no gene assigned.
- ATP + CoA + fa11 → PPi + AMP + Iso-C17:0 CoA in the cytosol. fatty-acid--CoA ligase (Iso-C17:0) (EC 6.2.1.3), no gene assigned.
- ATP + CoA + Oleate → PPi + H+ + AMP + cis-octadec-9-enoyl-coa in the cytosol. acyl coa transferase (c18:1(c9)) (EC 6.2.1.3), no gene assigned.

Subsystem: capsaicin biosynthesis